A KEGG organism pathway
Organism: Serratia sp. JSRIV001 (Prokaryotes > Bacteria > Enterobacteria > Serratia)
Derived from the reference map by orthology, which does not show that the pathway is active here.
Only part of this genome's gene assignments is listed here.

## Reaction sequence 1
1) Pimeloyl-[acyl-carrier protein] => 8-Amino-7-oxononanoate. Pimeloyl-[acyl-carrier protein] + L-Alanine <=> 8-Amino-7-oxononanoate + Acyl-carrier protein + CO2 (R10124, EC 2.3.1.47). Catalysed by 8-amino-7-oxononanoate synthase: bioF (KGP17_07760).
2) New starting compound: Pimeloyl-CoA => 8-Amino-7-oxononanoate. Pimeloyl-CoA + L-Alanine <=> 8-Amino-7-oxononanoate + CoA + CO2 (R03210, EC 2.3.1.47). Catalysed by 8-amino-7-oxononanoate synthase: bioF.
3) 8-Amino-7-oxononanoate => 7,8-Diaminononanoate. S-Adenosyl-L-methionine + 8-Amino-7-oxononanoate <=> S-Adenosyl-4-methylthio-2-oxobutanoate + 7,8-Diaminononanoate (R03231, EC 2.6.1.62). Catalysed by adenosylmethionine---8-amino-7-oxononanoate aminotransferase: bioA (KGP17_07750).
4) 7,8-Diaminononanoate => Dethiobiotin. ATP + 7,8-Diaminononanoate + CO2 <=> ADP + Orthophosphate + Dethiobiotin (R03182, EC 6.3.3.3). Catalysed by dethiobiotin synthetase: bioD (KGP17_07770), bioD (KGP17_12505).
5) Dethiobiotin => Biotin. Dethiobiotin + Sulfur donor + 2 S-Adenosyl-L-methionine + 2 e- + 2 H+ <=> Biotin + 2 L-Methionine + 2 5'-Deoxyadenosine (R01078, EC 2.8.1.6). Catalysed by biotin synthase: bioB (KGP17_07755).

## Further reactions
- Malonyl-[acyl-carrier protein] => Malonyl-[acp] methyl ester. S-Adenosyl-L-methionine + Malonyl-[acyl-carrier protein] <=> S-Adenosyl-L-homocysteine + Malonyl-[acp] methyl ester (R09543, EC 2.1.1.197). Catalysed by malonyl-CoA O-methyltransferase: bioC (KGP17_07765).
- Malonyl-[acp] methyl ester => 3-Ketoglutaryl-[acp] methyl ester. Malonyl-[acp] methyl ester + Malonyl-[acyl-carrier protein] <=> 3-Ketoglutaryl-[acp] methyl ester + CO2 + Acyl-carrier protein (R10115, EC 2.3.1.179). Catalysed by 3-oxoacyl-[acyl-carrier-protein] synthase II: KGP17_04010, fabF (KGP17_10710).
- Glutaryl-[acp] methyl ester => 3-Ketopimeloyl-[acp] methyl ester. Glutaryl-[acp] methyl ester + Malonyl-[acyl-carrier protein] <=> 3-Ketopimeloyl-[acp] methyl ester + CO2 + Acyl-carrier protein (R10119, EC 2.3.1.179). Catalysed by 3-oxoacyl-[acyl-carrier-protein] synthase II: KGP17_04010, fabF.
- Pimeloyl-[acyl-carrier protein] methyl ester => Pimeloyl-[acyl-carrier protein]. Pimeloyl-[acyl-carrier protein] methyl ester + H2O <=> Pimeloyl-[acyl-carrier protein] + Methanol (R09725, EC 3.1.1.85). Catalysed by pimeloyl-[acyl-carrier protein] methyl ester esterase: bioH (KGP17_25625).
- 8-Amino-7-(carboxyamino)nonanoate => Dethiobiotin. 8-Amino-7-(carboxyamino)nonanoate + ATP <=> Dethiobiotin + ADP + Orthophosphate (R12934, EC 6.3.3.3). Catalysed by dethiobiotin synthetase: bioD.
- Biotin => Biotinyl-5'-AMP. ATP + Biotin <=> Diphosphate + Biotinyl-5'-AMP (R01074, EC 6.3.4.15). Catalysed by BirA family transcriptional regulator, biotin operon repressor / biotin---[acetyl-CoA-carboxylase] ligase: birA (KGP17_01390).
- Biotinyl-5'-AMP => Holo-[carboxylase]. Biotinyl-5'-AMP + Apo-[carboxylase] <=> AMP + Holo-[carboxylase] (R05145, EC 6.3.4.15). Catalysed by BirA family transcriptional regulator, biotin operon repressor / biotin---[acetyl-CoA-carboxylase] ligase: birA.

The pathway described above: Biotin metabolism - Serratia sp. JSRIV001
KEGG pathway serv00780
Class: Metabolism > Metabolism of cofactors and vitamins

Biotin (vitamin H or vitamin B7) is the essential cofactor of biotin-dependent carboxylases, such as pyruvate carboxylase and acetyl-CoA carboxylase. Mammals cannot synthesize biotin, while in bacteria, fungi, and plants it is synthesized from pimelate thioester through different pathways. In E. coli and many organisms, pimelate thioester is derived from malonyl-ACP. The pathway starts with the methylation to malonyl-ACP methyl ester, followed by the fatty acid chain elongation cycle to form pimeloyl-ACP methyl ester, which is then demethylated to form pimeloyl-ACP. Pimeloyl-ACP is converted to biotin through the final four steps in the biotin bicyclic ring assembly, which are conserved among biotin-producing organisms. In B. subtilis, biotin is derived from pimeloyl-ACP formed by oxidative cleavage of long-chain acyl-ACPs. Some bacteria synthesize biotin from pimeloyl-CoA derived from pimelate. Biotin is covalently attached to biotin-dependent carboxylase by biotin protein ligase, also known as holocarboxylase synthase in mammals, to form an active holocarboxylase. After degradation of the biotinylated carboxylase into biocytin, it is further degraded by biotinidase to release free biotin, which is recycled in holocarboxylase synthesis. Biotin is catabolized by beta-oxidation of the valeric acid side chain or oxidation of sulfur in the heterocyclic ring.

## Modules complete in this genome
- Biotin biosynthesis, pimeloyl-ACP/CoA => biotin (M00123)
